ALA transport in Acinetobacter baumannii strain 470.1822
Subsystem of iCN718 strain model 470.1822, a genome-scale metabolic model of Acinetobacter baumannii strain 470.1822. It holds 3 reactions and 1 gene.

reaction | equation | compartment | EC | gene rule | PMID
ALAabc: L-alanine transport via ABC system | L-Alanine [extracellular space] + ATP C10H12N5O13P3 [cytosol] + H2O [cytosol] → ADP C10H12N5O10P2 [cytosol] + L-Alanine [cytosol] + H+ [cytosol] + Phosphate [cytosol] | several | - | - | -
ALAt2r: L alanine reversible transport via proton symport | L-Alanine [extracellular space] + H+ [extracellular space] → L-Alanine [cytosol] + H+ [cytosol] | several | - | - | -
ALAt4: Alanine-Sodium symporter | L-Alanine [extracellular space] + Sodium [extracellular space] → L-Alanine [cytosol] + Sodium [cytosol] | several | - | ABAYE0689 | -